One subsystem of Path2Models BMID000000140653, a genome-scale metabolic model of Shigella flexneri 2a str. 301: 4 reactions and 4 genes.
The model assigns no subsystems; reactions are grouped by the KEGG pathway of their KEGG reaction, so a group may be only a fragment of its pathway. Arrows are two-way because the pipeline did not curate directions.

1. trans-3-Chloro-2-propene-1-ol:NAD+ oxidoreductase, EC 1.1.1.1
   H(+) + NADH(2-) + trans-3-Chloroallyl aldehyde ⇌ 3-chloroprop-2-en-1-ol + NAD(+)  (intracellular)
   Genes: adhE [SF1240] or adhP [SF1747] or yiaY [SF3627]
   KEGG R05233

2. cis-3-chloro-2-propene-1-ol:NAD+ oxidoreductase, EC 1.1.1.1
   H(+) + NADH(2-) + cis-3-Chloroallyl aldehyde ⇌ cis-3-chloroprop-2-en-1-ol + NAD(+)  (intracellular)
   Genes: adhE [SF1240] or adhP [SF1747] or yiaY [SF3627]
   KEGG R05234

3. toluene dioxygenase, EC 1.14.12.11
   4 H(+) + 3 Cl(-) + glyoxylate + NAD(+) ⇌ H(+) + NADH(2-) + trichloroethene + H2O + dioxygen  (intracellular)
   Genes: hcaC [SF2587]
   KEGG R09151

4. toluene dioxygenase, EC 1.14.12.11
   5 H(+) + 2 formate + 3 Cl(-) + NAD(+) ⇌ H(+) + NADH(2-) + trichloroethene + 2 H2O + dioxygen  (intracellular)
   Genes: hcaC [SF2587]
   KEGG R09152

Subsystem: Chloroalkane and chloroalkene degradation